Chlorocyclohexane and chlorobenzene degradation in Listeria monocytogenes serotype 1/2a str. 10-1047
Subsystem of 1196190.3 (emmamglass/PATHGENN), a genome-scale metabolic model of Listeria monocytogenes serotype 1/2a str. 10-1047. It holds 9 reactions and 6 genes.
The model file names no subsystems; reactions are grouped by the subsystem or pathway that their identifiers have in BiGG, VMH, KEGG or MetaCyc, so a group may be only a fragment of its pathway.
Identifiers like pig:EGT29_02090 are KEGG genes, often of other species, which seem to stand in for this genome's matching genes.

1. 26DICHDIOX-RXN, EC 1.13.11.-
   2,6-Dichlorohydroquinone + H2O + O2 <-> Cl- + 2-Chloromaleylacetate + 2 H+  (cytosol)
   Genes: pig:EGT29_02090

2. rxn03560, EC 1.13.11.-, 1.13.11.66
   O2 + Quinol -> 4-Hydroxymuconic semialdehyde + H+  (cytosol)
   Genes: sphm:G432_21695

3. 4-carboxymethylenebut-2-en-4-olide lactonohydrolase, EC 3.1.1.45
   trans-4-Carboxymethylenebut-2-en-4-olide + H2O <-> Maleylacetate + H+  (cytosol)
   Genes: llu:AKJ09_01258 or chiz:HQ393_15120

4. 4-Carboxymethylenebut-2-en-4-olide lactonohydrolase, EC 3.1.1.45
   4-Carboxymethylenebut-2-en-4-olide + H2O <-> H+ + Maleylacetate  (cytosol)
   Genes: llu:AKJ09_01258 or chiz:HQ393_15120

5. 4-carboxymethylenebut-2-en-4-olide lactonohydrolase, EC 3.1.1.45
   2,5-Dichloro-carboxymethylenebut-2-en-4-olide + H2O -> 2,5-Dichloro-4-oxohex-2-enedioate + H+  (cytosol)
   Genes: llu:AKJ09_01258 or chiz:HQ393_15120

6. 2,3,5-trichlorodienelactone lactonohydrolase, EC 3.1.1.45
   2,3,5-Trichlorodienelactone + H2O -> 2,3,5-Trichloromaleylacetate + H+  (cytosol)
   Genes: llu:AKJ09_01258 or chiz:HQ393_15120

7. Protoanemonin lactonohydrolase, EC 3.1.1.45
   Protoanemonin + H2O <-> cis-Acetylacrylate + H+  (cytosol)
   Genes: llu:AKJ09_01258 or chiz:HQ393_15120

8. rxn03706, EC 1.13.11.2
   4-Chlorocatechol + O2 -> 5-Chloro-2-hydroxymuconic semialdehyde + H+  (cytosol)
   Genes: lmn:LM5578_0721

9. 3-chlorocatechol:oxygen 1,2-oxidoreductase (decyclizing), EC 1.13.11.39
   3-Chlorocatechol + O2 -> 3-Chloro-2-hydroxymuconic semialdehyde + H+  (cytosol)
   Genes: pnp:IJ22_06970

Genes: pig:EGT29_02090, sphm:G432_21695, llu:AKJ09_01258, chiz:HQ393_15120, lmn:LM5578_0721, pnp:IJ22_06970